One subsystem of MD2_refined (SystemsBioinformatics/pub-data), a genome-scale metabolic model of Lactiplantibacillus plantarum WCFS1: 12 reactions and 1 gene.

1. Enoyl-[acyl-carrier-protein] reductase (NADH) (n-C10:0), EC 2.3.1.-
   H+ + NADH + Trans-Dec-2-enoyl-[acyl-carrier protein] -> Decanoyl-ACP (n-C10:0ACP) + NAD+  (cytosol)
   Genes: lp_0912
   MetaNetX MNXR97845

2. Enoyl-[acyl-carrier-protein] reductase (NADH) (n-C14:1), EC 1.3.1.9
   H+ + NADH + Trans-3-cis-7-myristoleoyl-[acyl-carrier protein] -> NAD+ + Cis-tetradec-7-enoyl-[acyl-carrier protein] (n-C14:1)  (cytosol)
   Genes: lp_0912
   MetaNetX MNXR97853

3. Enoyl-[acyl-carrier-protein] reductase (NADH) (n-C6:0), EC 2.3.1.-
   H+ + NADH + Trans-Hex-2-enoyl-[acyl-carrier protein] -> Hexanoyl-ACP (n-C6:0ACP) + NAD+  (cytosol)
   Genes: lp_0912
   MetaNetX MNXR97865

4. Enoyl-[acyl-carrier-protein] reductase (NADH) (n-C16:1), EC 1.3.1.9
   H+ + NADH + Trans-3-cis-9-palmitoleoyl-[acyl-carrier protein] -> Cis-hexadec-9-enoyl-[acyl-carrier protein] (n-C16:1) + NAD+  (cytosol)
   Genes: lp_0912
   MetaNetX MNXR97857

5. Enoyl-[acyl-carrier-protein] reductase (NADH) (n-C8:0), EC 2.3.1.-
   H+ + NADH + Trans-Oct-2-enoyl-[acyl-carrier protein] -> NAD+ + Octanoyl-ACP (n-C8:0ACP)  (cytosol)
   Genes: lp_0912
   MetaNetX MNXR97867

6. Enoyl-[acyl-carrier-protein] reductase (NADH) (n-C16:0), EC 1.3.1.9
   H+ + NADH + Trans-Hexadec-2-enoyl-[acyl-carrier protein] -> NAD+ + Palmitoyl-ACP (n-C16:0ACP)  (cytosol)
   Genes: lp_0912
   MetaNetX MNXR97855

7. Enoyl-[acyl-carrier-protein] reductase (NADH) (n-C18:0), EC 1.3.1.9
   H+ + NADH + Trans-octadec-2-enoyl-[acyl-carrier protein] -> NAD+ + Octadecanoyl-ACP (n-C18:0ACP)  (cytosol)
   Genes: lp_0912
   MetaNetX MNXR97859

8. Enoyl-[acyl-carrier-protein] reductase (NADH) (n-C12:0), EC 2.3.1.-
   H+ + NADH + Trans-Dodec-2-enoyl-[acyl-carrier protein] -> Dodecanoyl-ACP (n-C12:0ACP) + NAD+  (cytosol)
   Genes: lp_0912
   MetaNetX MNXR97847

9. Enoyl-[acyl-carrier-protein] reductase (NADH) (n-C12:1), EC 1.3.1.9
   H+ + NADH + Trans-3-cis-5-dodecenoyl-[acyl-carrier protein] -> Cis-dodec-5-enoyl-[acyl-carrier protein] (n-C12:1) + NAD+  (cytosol)
   Genes: lp_0912
   MetaNetX MNXR97849

10. Enoyl-[acyl-carrier-protein] reductase (NADH) (n-C14:0), EC 2.3.1.-
   H+ + NADH + Trans-Tetradec-2-enoyl-[acyl-carrier protein] -> Myristoyl-ACP (n-C14:0ACP) + NAD+  (cytosol)
   Genes: lp_0912
   MetaNetX MNXR97851

11. Enoyl-[acyl-carrier-protein] reductase (NADH) (n-C18:1), EC 1.3.1.9
   H+ + NADH + Trans-3-cis-11-vacceoyl-[acyl-carrier protein] -> NAD+ + Cis-octadec-11-enoyl-[acyl-carrier protein] (n-C18:1)  (cytosol)
   Genes: lp_0912
   MetaNetX MNXR97861

12. Enoyl-[acyl-carrier-protein] reductase (NADH) (n-C4:0), EC 2.3.1.-
   But-2-enoyl-[acyl-carrier protein] + H+ + NADH -> Butyryl-ACP (n-C4:0ACP) + NAD+  (cytosol)
   Genes: lp_0912
   MetaNetX MNXR97863

Subsystem: Fatty Acid  Biosynthesis